One subsystem of SRR9205634.asm1 (Gibbons-Lab/2021_microbiome_course_data), a genome-scale metabolic model of an organism or community that the file does not name: 4 reactions and 2 genes.
The model file names no subsystems; reactions are grouped by the subsystem or pathway that their identifiers have in BiGG, VMH, KEGG or MetaCyc, so a group may be only a fragment of its pathway.

1. Alpha-glucuronidase, de-branching xylan
   H2O + Xylan (4 backbone units, 1 glcur side chain) ⇌ D-Glucuronate + Xylotetraose  (cytosol)
   MetaNetX MNXR100232

2. Exo-xylosidase
   3 H2O + Xylotetraose ⇌ 4 D-Xylose  (cytosol)
   Genes: k141_32_255 or k141_54_68
   MetaNetX MNXR105258

3. Exo-xylosidase
   2 H2O + Xylotriose ⇌ 3 D-Xylose  (cytosol)
   Genes: k141_32_255 or k141_54_68
   MetaNetX MNXR105259

4. Exo-xylosidase
   H2O + Xylobiose ⇌ 2 D-Xylose  (cytosol)
   Genes: k141_32_255 or k141_54_68
   MetaNetX MNXR105260

Subsystem: Xylan Metabolism